# Cardiolipin Biosynthesis CL(20:3(11Z,14Z,17Z)/18:2(9Z,12Z)/22:5(7Z,10Z,13Z,16Z,19Z)/20:3(11Z,14Z,17Z)) (SMP0704018)

Organism: Rattus norvegicus
Category: Metabolite Pathway / Metabolic

## Description
Cardiolipin (CL) is an important component of the inner mitochondrial membrane where it constitutes about 20% of the total lipid composition. It is essential for the optimal function of numerous enzymes that are involved in mitochondrial energy metabolism (Wikipedia). Cardiolipin biosynthesis occurs mainly in the mitochondria, but there also exists an alternative synthesis route for CDP-diacylglycerol that takes place in the endoplasmic reticulum. This second route may supplement this pathway. All membrane-localized enzymes are coloured dark green in the image. First, dihydroxyacetone phosphate (or glycerone phosphate) from glycolysis is used by the cytosolic enzyme glycerol-3-phosphate dehydrogenase [NAD(+)] to synthesize sn-glycerol 3-phosphate. Second, the mitochondrial outer membrane enzyme glycerol-3-phosphate acyltransferase esterifies an acyl-group to the sn-1 position of sn-glycerol 3-phosphate to form 1-acyl-sn-glycerol 3-phosphate (lysophosphatidic acid or LPA). Third, the enzyme 1-acyl-sn-glycerol-3-phosphate acyltransferase converts LPA into phosphatidic acid (PA or 1,2-diacyl-sn-glycerol 3-phosphate) by esterifying an acyl-group to the sn-2 position of the glycerol backbone. PA is then transferred to the inner mitochondrial membrane to continue cardiolipin synthesis. Fourth, magnesium-dependent phosphatidate cytidylyltransferase catalyzes the conversion of PA into CDP-diacylglycerol. Fifth, CDP-diacylglycerol--glycerol-3-phosphate 3-phosphatidyltransferase synthesizes phosphatidylglycerophosphate (PGP). Sixth, phosphatidylglycerophosphatase and protein-tyrosine phosphatase dephosphorylates PGP to form phosphatidylglycerol (PG). Last, cardiolipin synthase catalyzes the synthesis of cardiolipin by transferring a phosphatidyl group from a second CDP-diacylglycerol to PG. It requires a divalent metal cation cofactor.

## References
PMID 15057822, PMID 22673903, PMID 15489334, PMID 15632090